# Cardiolipin Biosynthesis CL(15:0/15:0/a-15:0/24:0) (SMP0278879)

Organism: Mus musculus
Category: Metabolite Pathway / Metabolic

## Summary
Cardiolipin (CL) is an important component of the inner mitochondrial membrane where it constitutes about 20% of the total lipid composition. It is essential for the optimal function of numerous enzymes that are involved in mitochondrial energy metabolism (Wikipedia). Cardiolipin biosynthesis occurs mainly in the mitochondria, but there also exists an alternative synthesis route for CDP-diacylglycerol that takes place in the endoplasmic reticulum. This second route may supplement this pathway. All membrane-localized enzymes are coloured dark green in the image. First, dihydroxyacetone phosphate (or glycerone phosphate) from glycolysis is used by the cytosolic enzyme glycerol-3-phosphate dehydrogenase [NAD(+)] to synthesize sn-glycerol 3-phosphate. Second, the mitochondrial outer membrane enzyme glycerol-3-phosphate acyltransferase esterifies an acyl-group to the sn-1 position of sn-glycerol 3-phosphate to form 1-acyl-sn-glycerol 3-phosphate (lysophosphatidic acid or LPA). Third, the enzyme 1-acyl-sn-glycerol-3-phosphate acyltransferase converts LPA into phosphatidic acid (PA or 1,2-diacyl-sn-glycerol 3-phosphate) by esterifying an acyl-group to the sn-2 position of the glycerol backbone. PA is then transferred to the inner mitochondrial membrane to continue cardiolipin synthesis. Fourth, magnesium-dependent phosphatidate cytidylyltransferase catalyzes the conversion of PA into CDP-diacylglycerol. Fifth, CDP-diacylglycerol--glycerol-3-phosphate 3-phosphatidyltransferase synthesizes phosphatidylglycerophosphate (PGP). Sixth, phosphatidylglycerophosphatase and protein-tyrosine phosphatase dephosphorylates PGP to form phosphatidylglycerol (PG). Last, cardiolipin synthase catalyzes the synthesis of cardiolipin by transferring a phosphatidyl group from a second CDP-diacylglycerol to PG. It requires a divalent metal cation cofactor.

## References
PMID 3027100, PMID 3755721, PMID 3015943, PMID 1721057, PMID 16682971, PMID 16141072